bin18.mdl (vicru93/Community-scale-metabolic-modelling-in-AD): Alanine, aspartate and glutamate metabolism
Organism: an organism or community that the file does not name
12 reactions and 34 genes.
The model file names no subsystems; reactions are grouped by the subsystem or pathway that their identifiers have in BiGG, VMH, KEGG or MetaCyc, so a group may be only a fragment of its pathway.

reaction | equation | compartment | EC | gene rule | PMID
Carbon-dioxide:ammonia ligase (ADP-forming,carbamate-phosphorylating) | H2O + 2 ATP + CO2 + NH3 -> 2 ADP + Phosphate + 3 H+ + Carbamoylphosphate | cytosol | 6.3.4.16 | bin18.fa_assembly.RAST.CDS.980_mRNA and bin18.fa_assembly.RAST.CDS.980 | -
L-Citrulline:L-aspartate ligase (AMP-forming) | ATP + L-Aspartate + Citrulline -> PPi + AMP + 2 H+ + L-Argininosuccinate | cytosol | 6.3.4.5 | bin18.fa_assembly.RAST.CDS.951_mRNA and bin18.fa_assembly.RAST.CDS.951 | -
2-(Nomega-L-arginino)succinate arginine-lyase (fumarate-forming) | L-Argininosuccinate <-> L-Arginine + Fumarate | cytosol | 4.3.2.1 | bin18.fa_assembly.RAST.CDS.1427 and bin18.fa_assembly.RAST.CDS.1427_mRNA | -
L-aspartate:L-glutamine amido-ligase (AMP-forming) | H2O + ATP + L-Aspartate + L-Glutamine -> PPi + AMP + L-Glutamate + 2 H+ + L-Asparagine | cytosol | 6.3.5.4 | bin18.fa_assembly.RAST.CDS.973 and bin18.fa_assembly.RAST.CDS.973_mRNA | -
L-glutamine:D-fructose-6-phosphate isomerase (deaminating) | L-Glutamine + D-fructose-6-phosphate <-> L-Glutamate + D-Glucosamine phosphate | cytosol | 2.6.1.16 | bin18.fa_assembly.RAST.CDS.523_mRNA and bin18.fa_assembly.RAST.CDS.523 | -
L-Glutamate:ammonia ligase (ADP-forming) | ATP + NH3 + L-Glutamate -> ADP + Phosphate + L-Glutamine + H+ | cytosol | 6.3.1.2 | bin18.fa_assembly.RAST.CDS.2264 and bin18.fa_assembly.RAST.CDS.2264_mRNA and bin18.fa_assembly.RAST.CDS.559 and bin18.fa_assembly.RAST.CDS.559_mRNA | -
L-Glutamine amidohydrolase | H2O + L-Glutamine -> NH3 + L-Glutamate | cytosol | 6.3.5.4, 3.5.1.38, 3.5.1.2, 6.3.5.5 | bin18.fa_assembly.RAST.CDS.234_mRNA and bin18.fa_assembly.RAST.CDS.15 and bin18.fa_assembly.RAST.CDS.16_mRNA and bin18.fa_assembly.RAST.CDS.234 and bin18.fa_assembly.RAST.CDS.16 and bin18.fa_assembly.RAST.CDS.15_mRNA | -
L-Glutamate:NADP+ oxidoreductase (deaminating) | H2O + NADP + L-Glutamate <-> NADPH + NH3 + 2-Oxoglutarate + H+ | cytosol | 1.4.1.3, 1.4.1.4 | bin18.fa_assembly.RAST.CDS.513 and bin18.fa_assembly.RAST.CDS.1161 and bin18.fa_assembly.RAST.CDS.513_mRNA and bin18.fa_assembly.RAST.CDS.1161_mRNA and bin18.fa_assembly.RAST.CDS.880 and bin18.fa_assembly.RAST.CDS.880_mRNA | -
L-Aspartate:2-oxoglutarate aminotransferase | 2-Oxoglutarate + L-Aspartate <-> L-Glutamate + Oxaloacetate | cytosol | 2.6.1.1 | (bin18.fa_assembly.RAST.CDS.82 and bin18.fa_assembly.RAST.CDS.476 and bin18.fa_assembly.RAST.CDS.1142 and bin18.fa_assembly.RAST.CDS.476_mRNA) or bin18.fa_assembly.RAST.CDS.82 or (bin18.fa_assembly.RAST.CDS.479 and bin18.fa_assembly.RAST.CDS.479_mRNA) | -
L-glutamate 1-carboxy-lyase (4-aminobutanoate-forming) | L-Glutamate + H+ -> CO2 + GABA | cytosol | 4.1.1.15 | bin18.fa_assembly.RAST.CDS.2212_mRNA and bin18.fa_assembly.RAST.CDS.2212 | -
L-Glutamate:NADP+ oxidoreductase (transaminating) | NADP + 2 L-Glutamate <-> NADPH + 2-Oxoglutarate + L-Glutamine + H+ | cytosol | 1.4.1.13 | bin18.fa_assembly.RAST.CDS.513 and bin18.fa_assembly.RAST.CDS.1161 and bin18.fa_assembly.RAST.CDS.513_mRNA and bin18.fa_assembly.RAST.CDS.1161_mRNA and bin18.fa_assembly.RAST.CDS.880 and bin18.fa_assembly.RAST.CDS.880_mRNA | -
L-Alanine:2-oxoglutarate aminotransferase | Pyruvate + L-Glutamate -> 2-Oxoglutarate + L-Alanine | cytosol | 2.6.1.2 | - | -

Genes: bin18.fa_assembly.RAST.CDS.973, bin18.fa_assembly.RAST.CDS.973_mRNA, bin18.fa_assembly.RAST.CDS.1427, bin18.fa_assembly.RAST.CDS.1427_mRNA, bin18.fa_assembly.RAST.CDS.523_mRNA, bin18.fa_assembly.RAST.CDS.523, bin18.fa_assembly.RAST.CDS.2264, bin18.fa_assembly.RAST.CDS.2264_mRNA, bin18.fa_assembly.RAST.CDS.559, bin18.fa_assembly.RAST.CDS.559_mRNA, bin18.fa_assembly.RAST.CDS.980_mRNA, bin18.fa_assembly.RAST.CDS.980, bin18.fa_assembly.RAST.CDS.234_mRNA, bin18.fa_assembly.RAST.CDS.15, bin18.fa_assembly.RAST.CDS.16_mRNA, bin18.fa_assembly.RAST.CDS.234, bin18.fa_assembly.RAST.CDS.16, bin18.fa_assembly.RAST.CDS.15_mRNA, bin18.fa_assembly.RAST.CDS.513, bin18.fa_assembly.RAST.CDS.1161, bin18.fa_assembly.RAST.CDS.513_mRNA, bin18.fa_assembly.RAST.CDS.1161_mRNA, bin18.fa_assembly.RAST.CDS.880, bin18.fa_assembly.RAST.CDS.880_mRNA, bin18.fa_assembly.RAST.CDS.82, bin18.fa_assembly.RAST.CDS.476, bin18.fa_assembly.RAST.CDS.1142, bin18.fa_assembly.RAST.CDS.476_mRNA, bin18.fa_assembly.RAST.CDS.479, bin18.fa_assembly.RAST.CDS.479_mRNA, bin18.fa_assembly.RAST.CDS.2212_mRNA, bin18.fa_assembly.RAST.CDS.2212, bin18.fa_assembly.RAST.CDS.951_mRNA, bin18.fa_assembly.RAST.CDS.951